# One carbon pool by folate - Trueperella pyogenes TP8
KEGG pathway tpyo00670
Organism: Trueperella pyogenes TP8 (Prokaryotes > Bacteria > Actinomycetota > Trueperella)
Genes are placed on KEGG's reference pathway by orthology. The organism may not use every step.
Class: Metabolism > Metabolism of cofactors and vitamins

## Reactions
  5,10-Methylenetetrahydrofolate <=> 5,10-Methenyltetrahydrofolate. 5,10-Methylenetetrahydrofolate + NADP+ <=> 5,10-Methenyltetrahydrofolate + NADPH (R01220, EC 1.5.1.5). Catalysed by methylenetetrahydrofolate dehydrogenase (NADP+) / methenyltetrahydrofolate cyclohydrolase: X956_03690.
  5,10-Methenyltetrahydrofolate <=> 10-Formyltetrahydrofolate. 5,10-Methenyltetrahydrofolate + H2O <=> 10-Formyltetrahydrofolate + H+ (R01655, EC 3.5.4.9). Catalysed by methylenetetrahydrofolate dehydrogenase (NADP+) / methenyltetrahydrofolate cyclohydrolase: X956_03690.
  5,10-Methylenetetrahydrofolate <=> Dihydrofolate. dUMP + 5,10-Methylenetetrahydrofolate <=> Dihydrofolate + dTMP (R02101, EC 2.1.1.45). Catalysed by thymidylate synthase: X956_07670.
  Dihydrofolate <=> Tetrahydrofolate. Tetrahydrofolate + NAD+ <=> Dihydrofolate + NADH + H+ (R00936, EC 1.5.1.3). Catalysed by dihydrofolate reductase: X956_07695.
  Dihydrofolate <=> Tetrahydrofolate. Tetrahydrofolate + NADP+ <=> Dihydrofolate + NADPH + H+ (R00939, EC 1.5.1.3). Catalysed by dihydrofolate reductase: X956_07695.
  Folinic acid => 5,10-Methenyltetrahydrofolate. ATP + Folinic acid + H+ <=> ADP + Orthophosphate + 5,10-Methenyltetrahydrofolate (R02301, EC 6.3.3.2). Catalysed by 5-formyltetrahydrofolate cyclo-ligase: X956_01460.
  5,10-Methenyltetrahydrofolate => Tetrahydrofolate. 5'-Phosphoribosylglycinamide + 5,10-Methenyltetrahydrofolate + H2O <=> 5'-Phosphoribosyl-N-formylglycinamide + Tetrahydrofolate (R04326, EC 2.1.2.2). Catalysed by phosphoribosylglycinamide formyltransferase 1: X956_03315.
  10-Formyltetrahydrofolate => Tetrahydrofolate. 10-Formyltetrahydrofolate + H2O <=> Formate + Tetrahydrofolate (R00944, EC 3.5.1.10). Catalysed by formyltetrahydrofolate deformylase: purU (X956_03650).
  10-Formyltetrahydrofolate => Tetrahydrofolate. L-Methionyl-tRNA + 10-Formyltetrahydrofolate <=> Tetrahydrofolate + N-Formylmethionyl-tRNA (R03940, EC 2.1.2.9). Catalysed by methionyl-tRNA formyltransferase: X956_05755.
  10-Formyltetrahydrofolate <=> Tetrahydrofolate. 10-Formyltetrahydrofolate + 5'-Phosphoribosylglycinamide <=> Tetrahydrofolate + 5'-Phosphoribosyl-N-formylglycinamide (R04325, EC 2.1.2.2). Catalysed by phosphoribosylglycinamide formyltransferase 1: X956_03315.
  10-Formyltetrahydrofolate <=> Tetrahydrofolate. 10-Formyltetrahydrofolate + 1-(5'-Phosphoribosyl)-5-amino-4-imidazolecarboxamide <=> Tetrahydrofolate + 1-(5'-Phosphoribosyl)-5-formamido-4-imidazolecarboxamide (R04560, EC 2.1.2.3). Catalysed by phosphoribosylaminoimidazolecarboxamide formyltransferase / IMP cyclohydrolase: purH (X956_03530).
  Folate => Tetrahydrofolate. Tetrahydrofolate + 2 NAD+ <=> Folate + 2 NADH + 2 H+ (R00937, EC 1.5.1.3). Catalysed by dihydrofolate reductase: X956_07695.
  Folate => Tetrahydrofolate. Tetrahydrofolate + 2 NADP+ <=> Folate + 2 NADPH + 2 H+ (R00940, EC 1.5.1.3). Catalysed by dihydrofolate reductase: X956_07695.
  Folate <=> Dihydrofolate. Dihydrofolate + NAD+ <=> Folate + NADH + H+ (R02235, EC 1.5.1.3). Catalysed by dihydrofolate reductase: X956_07695.
  Folate <=> Dihydrofolate. Dihydrofolate + NADP+ <=> Folate + NADPH + H+ (R02236, EC 1.5.1.3). Catalysed by dihydrofolate reductase: X956_07695.
